One subsystem of EMBL GEMs Bacillus timonensis MM10403188, a genome-scale metabolic model of Bacillus timonensis MM10403188: 14 reactions and 10 genes.
The model file names no subsystems; reactions are grouped by the subsystem or pathway that their identifiers have in BiGG, VMH, KEGG or MetaCyc, so a group may be only a fragment of its pathway.

1. Aldehyde dehydrogenase  propanal  NAD
   H2O + NAD+ + Propanal → 2 H+ + NADH + Propionate (n-C3:0)  (cytosol)
   Genes: WP_010676364.1

2. Aldehyde dehydrogenase  aminoacetaldehyde  NAD
   H2O + NAD+ + Aminoacetaldehyde → Glycine + H+ + NADH  (cytosol)
   Genes: WP_010676364.1

3. Aldehyde dehydrogenase  hexanal  NAD, EC 1.2.1.3, 1.2.1.36, 1.2.1.48
   H2O + NAD+ + Hexanal → 2 H+ + Hexanoate (n-C6:0) + NADH  (cytosol)
   Genes: WP_010676364.1

4. Arabinose reductase, EC 1.1.1.2, 1.1.1.21
   L-Arabinose + H+ + NADPH ⇌ NADP+ + L Arabinitol  (cytosol)
   Genes: WP_010281840.1

5. FORAMD, EC 3.5.1.49
   H2O + Formamide → Formate + Ammonium  (cytosol)

6. Glyoxalate carboligase, EC 4.1.1.47
   2 Glyoxylate + H+ → CO2 + 2 Hydroxy 3 oxopropanoate  (cytosol)
   Genes: WP_010283722.1

7. 2 hydroxy 3 oxopropionate reductase  NAD, EC 1.1.1, 1.1.1.60
   (R)-Glycerate + NAD+ ⇌ H+ + NADH + 2 Hydroxy 3 oxopropanoate  (cytosol)

8. Gluconokinase, EC 2.7.1.12
   ATP + D Gluconate → 6-Phospho-D-gluconate + ADP + H+  (cytosol)
   Genes: WP_010282052.1

9. Inositol catabolic reactions  lumped
   ATP + 2-Inosose → ADP + Dihydroxyacetone phosphate + 2 H+ + Malonate semialdehyde  (cytosol)

10. Alpha N arabinofuranosidase
   3 H2O + Alpha L Arabinan → 3 L-Arabinose  (extracellular space)
   Genes: WP_010677917.1

11. Methyl cis aconitase
   2-Methylcitrate ⇌ Methylisocitrate  (cytosol)

12. Maltodextrin glucosidase  dextrin
   2 H2O + Dextrin → 2 D-Glucose  (cytosol)
   Genes: WP_010285514.1

13. Salicin 6 phosphate glucohydrolase, EC 3.2.1.86
   H2O + Salicin 6-phosphate → D-Glucose 6-phosphate + 2 Hydroxymethyl phenol  (cytosol)
   Genes: WP_010283123.1

14. Succinate dehydrogenase
   FADH2 [cytosol] + 2 H+ [extracellular space] + Menaquinone 7 [cytosol] → FAD [cytosol] + 2 H+ [cytosol] + Menaquinol 7 [cytosol]
   Genes: WP_010678344.1 and WP_010678345.1 and WP_010678346.1

Subsystem: Carbohydrates and related molecules